One subsystem of Megasphaera_elsdenii (ChildrenGutMicrobialGEMs), a genome-scale metabolic model of Megasphaera elsdenii: 17 reactions.

1. 2-Phospho-D-glycerate hydro-lyase, EC 4.2.1.11
   2-Phospho-D-glycerate ⇌ H2O + Phosphoenolpyruvate  (cyrosol)

2. ATP:pyruvate O2-phosphotransferase, EC 2.7.1.40
   ATP + Pyruvate ⇌ ADP + Phosphoenolpyruvate  (cyrosol)

3. ATP:oxaloacetate carboxy-lyase (transphosphorylating), EC 4.1.1.49
   H+ + ATP + Oxaloacetate ⇌ ADP + CO2 + Phosphoenolpyruvate  (cyrosol)

4. Arbutin 6-phosphate glucohydrolase, EC 3.2.1.86
   H2O + Arbutin-6P → beta-D-Glucose 6-phosphate + Quinol  (cyrosol)

5. beta-D-Glucose 6-phosphate ketol-isomerase, EC 5.3.1.9
   beta-D-Glucose 6-phosphate ⇌ D-fructose-6-phosphate  (cyrosol)

6. ATP:D-glucose 6-phosphotransferase, EC 2.7.1.1
   ATP + beta-D-Glucose ⇌ ADP + beta-D-Glucose 6-phosphate  (cyrosol)

7. alpha-D-Glucose 6-phosphate ketol-isomerase, EC 5.1.3.15
   D-glucose-6-phosphate ⇌ beta-D-Glucose 6-phosphate  (cyrosol)

8. alpha-D-Glucose 1-phosphate 1,6-phosphomutase, EC 5.4.2.2
   Glucose-1-phosphate ⇌ D-glucose-6-phosphate  (cyrosol)

9. (S)-Lactate:NAD+ oxidoreductase, EC 1.1.1.27
   NAD + L-Lactate ⇌ H+ + NADH + Pyruvate  (cyrosol)

10. pyruvate:thiamin diphosphate acetaldehydetransferase, EC 1.2.4.1
   H+ + Pyruvate + TPP → CO2 + 2-Hydroxyethyl-ThPP  (cyrosol)

11. D-Glyceraldehyde-3-phosphate:NAD+ oxidoreductase(phosphorylating), EC 1.2.1.12
   NAD + Phosphate + Glyceraldehyde3-phosphate ⇌ NADH + 1,3-Bisphospho-D-glycerate  (cyrosol)

12. ATP:3-phospho-D-glycerate 1-phosphotransferase, EC 2.7.2.3
   H+ + ATP + 3-Phosphoglycerate ⇌ ADP + 1,3-Bisphospho-D-glycerate  (cyrosol)

13. Ethanol:NAD+ oxidoreductase, EC 1.1.1.1
   NAD + Ethanol ⇌ Acetaldehyde + H+ + NADH  (cyrosol)

14. Acetaldehyde:NAD+ oxidoreductase, EC 1.2.1.3
   Acetaldehyde + NAD + H2O ⇌ 2 H+ + Acetate + NADH  (cyrosol)

15. Salicin 6-phosphate glucohydrolase, EC 3.2.1.86
   H2O + Salicin-6P → beta-D-Glucose 6-phosphate + Saligenin  (cyrosol)

16. 2-Phospho-D-glycerate 2,3-phosphomutase, EC 5.4.2.1
   2-Phospho-D-glycerate ⇌ 3-Phosphoglycerate  (cyrosol)

17. D-Glyceraldehyde-3-phosphate ketol-isomerase, EC 5.3.1.1
   Glyceraldehyde3-phosphate ⇌ Glycerone-phosphate  (cyrosol)

Subsystem: Glycolysis / Gluconeogenesis